One subsystem of AGORA2 Blautia nov ERR2230130, a genome-scale metabolic model of Blautia nov ERR2230130, version 2.01: 4 reactions and 2 genes.

1. Aminobutyraldehyde Dehydrogenase, EC 1.2.1.-, 1.2.1.19, 1.2.1.3
   4-Aminobutanal + H2O + NAD+ → 4-Aminobutanoate + 2 H+ + NADH  (cytosol)
   Genes: ERR2230130.contigs.RAST.CDS.3490

2. 4-Aminobutyraldehyde:nad[c]+ oxidoreductase, EC 1.2.1.3
   4-Aminobutanal + H2O + NADP+ ⇌ 4-Aminobutanoate + 2 H+ + NADPH  (cytosol)
   Genes: ERR2230130.contigs.RAST.CDS.3490

3. Aspartate 1-Decarboxylase, EC 4.1.1.11, 4.1.1.15
   L-aspartate + H+ → beta-alanine + CO2  (cytosol)
   Genes: ERR2230130.contigs.RAST.CDS.2306

4. Beta-Aminopropion Aldehyde:NAD+ Oxidoreductase
   beta-Aminopropion aldehyde + H2O + NAD+ → beta-alanine + 2 H+ + NADH  (cytosol)
   Genes: ERR2230130.contigs.RAST.CDS.3490

Genes: ERR2230130.contigs.RAST.CDS.3490, ERR2230130.contigs.RAST.CDS.2306

Subsystem: Beta-alanine metabolism